A KEGG organism pathway
Organism: Rathayibacter festucae (Prokaryotes > Bacteria > Actinomycetota > Rathayibacter) (part 2 of 6)
Projected from a reference pathway through KEGG orthologs, so not all of it need apply to this organism.

## Reaction sequence 16
(4) Adenosine <=> Inosine. Adenosine + H2O <=> Inosine + Ammonia (R01560, EC 3.5.4.4). Catalysed by adenosine deaminase: C1I64_02210.
(5) Inosine <=> Hypoxanthine. Inosine + Orthophosphate <=> Hypoxanthine + alpha-D-Ribose 1-phosphate (R01863, EC 2.4.2.1). Catalysed by purine-nucleoside phosphorylase: C1I64_02255.
(6) Hypoxanthine <=> Xanthine. Hypoxanthine + NAD+ + H2O <=> Xanthine + NADH + H+ (R01768, EC 1.17.1.4). Catalysed by xanthine dehydrogenase YagR molybdenum-binding subunit: C1I64_06000; xanthine dehydrogenase YagS FAD-binding subunit: C1I64_06005; xanthine dehydrogenase YagT iron-sulfur-binding subunit: C1I64_06010.
(7) Xanthine <=> Urate. Xanthine + NAD+ + H2O <=> Urate + NADH + H+ (R02103, EC 1.17.1.4). Catalysed by xanthine dehydrogenase YagR molybdenum-binding subunit: C1I64_06000; xanthine dehydrogenase YagS FAD-binding subunit: C1I64_06005; xanthine dehydrogenase YagT iron-sulfur-binding subunit: C1I64_06010.

## Reaction sequence 17
(1) Ammonia <=> L-Glutamine. ATP + L-Glutamate + Ammonia <=> ADP + Orthophosphate + L-Glutamine (R00253, EC 6.3.1.2). Catalysed by glutamine synthetase: C1I64_05555, glnA (C1I64_05565), C1I64_10035, C1I64_18030.
(2) L-Glutamine <=> Carbamoyl phosphate. 2 ATP + L-Glutamine + HCO3- + H2O <=> 2 ADP + Orthophosphate + L-Glutamate + Carbamoyl phosphate (R00575, EC 6.3.5.5). Catalysed by carbamoyl-phosphate synthase large subunit: carB (C1I64_08375); carbamoyl-phosphate synthase small subunit: C1I64_08380.
(3) Carbamoyl phosphate <=> L-Citrulline. Carbamoyl phosphate + L-Ornithine <=> Orthophosphate + L-Citrulline (R01398, EC 2.1.3.3). Catalysed by ornithine carbamoyltransferase: argF (C1I64_09605).
(4) L-Citrulline <=> N-(L-Arginino)succinate. ATP + L-Citrulline + L-Aspartate <=> AMP + Diphosphate + N-(L-Arginino)succinate (R01954, EC 6.3.4.5). Catalysed by argininosuccinate synthase: C1I64_09285.
(5) N-(L-Arginino)succinate <=> L-Arginine. N-(L-Arginino)succinate <=> Fumarate + L-Arginine (R01086, EC 4.3.2.1). Catalysed by argininosuccinate lyase: argH (C1I64_09600).
(6) L-Arginine <=> CO2 + Ammonia. L-Arginine + 2 H2O <=> L-Ornithine + CO2 + 2 Ammonia (R13308, EC 3.5.3.27). Catalysed by arginine dihydrolase: C1I64_14690.

## Reaction sequence 18
(1) L-Glutamate <=> N-Acetyl-L-glutamate. Acetyl-CoA + L-Glutamate <=> CoA + N-Acetyl-L-glutamate (R00259, EC 2.3.1.1). Catalysed by amino-acid N-acetyltransferase: C1I64_13540; glutamate N-acetyltransferase / amino-acid N-acetyltransferase: C1I64_09620; N-acetylglutamate synthase: C1I64_15750.
(2) N-Acetyl-L-glutamate <=> N-Acetyl-L-glutamate 5-phosphate. ATP + N-Acetyl-L-glutamate <=> ADP + N-Acetyl-L-glutamate 5-phosphate (R02649, EC 2.7.2.8). Catalysed by acetylglutamate kinase: argB (C1I64_09615).
(3) N-Acetyl-L-glutamate 5-phosphate <=> N-Acetyl-L-glutamate 5-semialdehyde. N-Acetyl-L-glutamate 5-semialdehyde + Orthophosphate + NADP+ <=> N-Acetyl-L-glutamate 5-phosphate + NADPH + H+ (R03443, EC 1.2.1.38). Catalysed by N-acetyl-gamma-glutamyl-phosphate reductase: C1I64_09625.
(4) N-Acetyl-L-glutamate 5-semialdehyde <=> N-Acetylornithine. N-Acetylornithine + 2-Oxoglutarate <=> N-Acetyl-L-glutamate 5-semialdehyde + L-Glutamate (R02283, EC 2.6.1.11). Catalysed by acetylornithine/N-succinyldiaminopimelate aminotransferase: C1I64_09610.
(5) N-Acetylornithine <=> L-Ornithine. N-Acetylornithine + L-Glutamate <=> L-Ornithine + N-Acetyl-L-glutamate (R02282, EC 2.3.1.35). Catalysed by glutamate N-acetyltransferase / amino-acid N-acetyltransferase: C1I64_09620.

## Reaction sequence 19
(1) IMP <=> Xanthosine 5'-phosphate. IMP + NAD+ + H2O <=> Xanthosine 5'-phosphate + NADH + H+ (R01130, EC 1.1.1.205). Catalysed by IMP dehydrogenase: C1I64_01100, C1I64_01105.
(2) Xanthosine 5'-phosphate <=> GMP. ATP + Xanthosine 5'-phosphate + Ammonia <=> AMP + Diphosphate + GMP (R01230, EC 6.3.5.2). Catalysed by GMP synthase (glutamine-hydrolysing): C1I64_01135, C1I64_12630. Alternatively: ATP + Xanthosine 5'-phosphate + L-Glutamine + H2O <=> AMP + Diphosphate + GMP + L-Glutamate (R01231, EC 6.3.5.2). Catalysed by GMP synthase (glutamine-hydrolysing): C1I64_01135, C1I64_12630.
(3) GMP <=> GDP. ATP + GMP <=> ADP + GDP (R00332, EC 2.7.4.8). Catalysed by guanylate kinase: C1I64_08365.
(4) GDP <=> GTP. ATP + GDP <=> ADP + GTP (R00330, EC 2.7.4.6). Catalysed by nucleoside-diphosphate kinase: C1I64_05455.

## Reaction sequence 20
(1) UMP <=> UDP. ATP + UMP <=> ADP + UDP (R00158, EC 2.7.4.22). Catalysed by uridylate kinase: C1I64_04940.
(2) UDP <=> UTP. ATP + UDP <=> ADP + UTP (R00156, EC 2.7.4.6). Catalysed by nucleoside-diphosphate kinase: C1I64_05455.
(3) UTP <=> CTP. ATP + UTP + Ammonia <=> ADP + Orthophosphate + CTP (R00571, EC 6.3.4.2). Catalysed by CTP synthase: C1I64_09545. Alternatively: ATP + UTP + L-Glutamine + H2O <=> ADP + Orthophosphate + CTP + L-Glutamate (R00573, EC 6.3.4.2). Catalysed by CTP synthase: C1I64_09545.
(4) CTP <=> CDP. ATP + CDP <=> ADP + CTP (R00570, EC 2.7.4.6). Catalysed by nucleoside-diphosphate kinase: C1I64_05455.

## Reaction sequence 21
(1) L-Aspartate <=> Iminoaspartate. L-Aspartate + Oxygen <=> Iminoaspartate + Hydrogen peroxide (R00481, EC 1.4.3.16). Catalysed by L-aspartate oxidase: nadB (C1I64_02990).
(2) Iminoaspartate <=> Quinolinate. Quinolinate + 2 H2O + Orthophosphate <=> Iminoaspartate + Glycerone phosphate (R04292, EC 2.5.1.72). Catalysed by quinolinate synthase: C1I64_02995.
(3) Quinolinate <=> Nicotinate D-ribonucleotide. Nicotinate D-ribonucleotide + Diphosphate + CO2 <=> Quinolinate + 5-Phospho-alpha-D-ribose 1-diphosphate (R03348, EC 2.4.2.19). Catalysed by nicotinate-nucleotide pyrophosphorylase (carboxylating): C1I64_02985.
(4) Nicotinate D-ribonucleotide <=> Deamino-NAD+. ATP + Nicotinate D-ribonucleotide <=> Diphosphate + Deamino-NAD+ (R03005, EC 2.7.7.18). Catalysed by nicotinate-nucleotide adenylyltransferase: C1I64_05500.
(5) Deamino-NAD+ <=> NAD+. ATP + Deamino-NAD+ + Ammonia <=> AMP + Diphosphate + NAD+ (R00189, EC 6.3.1.5). Catalysed by NAD+ synthase: C1I64_15795.

## Reaction sequence 22
(1) Pantothenate <=> D-4'-Phosphopantothenate. ATP + Pantothenate <=> ADP + D-4'-Phosphopantothenate (R03018, EC 2.7.1.33). Catalysed by type I pantothenate kinase: C1I64_00990.
(2) D-4'-Phosphopantothenate <=> (R)-4'-Phosphopantothenoyl-L-cysteine. CTP + D-4'-Phosphopantothenate + L-Cysteine <=> CMP + Diphosphate + (R)-4'-Phosphopantothenoyl-L-cysteine (R04231, EC 6.3.2.5). Catalysed by phosphopantothenoylcysteine decarboxylase / phosphopantothenate---cysteine ligase: coaBC (C1I64_08355).
(3) (R)-4'-Phosphopantothenoyl-L-cysteine <=> Pantetheine 4'-phosphate. (R)-4'-Phosphopantothenoyl-L-cysteine <=> Pantetheine 4'-phosphate + CO2 (R03269, EC 4.1.1.36). Catalysed by phosphopantothenoylcysteine decarboxylase / phosphopantothenate---cysteine ligase: coaBC.
(4) Pantetheine 4'-phosphate <=> Dephospho-CoA. ATP + Pantetheine 4'-phosphate <=> Diphosphate + Dephospho-CoA (R03035, EC 2.7.7.3). Catalysed by pantetheine-phosphate adenylyltransferase: C1I64_03765.
(5) Dephospho-CoA <=> CoA. ATP + Dephospho-CoA <=> ADP + CoA (R00130, EC 2.7.1.24). Catalysed by dephospho-CoA kinase: C1I64_08155.

## Reaction sequence 23
(1) IMP <=> N6-(1,2-Dicarboxyethyl)-AMP. GTP + IMP + L-Aspartate <=> GDP + Orthophosphate + N6-(1,2-Dicarboxyethyl)-AMP (R01135, EC 6.3.4.4). Catalysed by adenylosuccinate synthase: C1I64_15605.
(2) N6-(1,2-Dicarboxyethyl)-AMP <=> AMP. N6-(1,2-Dicarboxyethyl)-AMP <=> Fumarate + AMP (R01083, EC 4.3.2.2). Catalysed by adenylosuccinate lyase: C1I64_18730.
(3) AMP <=> ADP. ATP + AMP <=> 2 ADP (R00127, EC 2.7.4.3). Catalysed by adenylate kinase: C1I64_00870.
(4) ADP <=> ATP. ATP + NDP <=> ADP + Nucleoside triphosphate (R00331, EC 2.7.4.6). Catalysed by nucleoside-diphosphate kinase: C1I64_05455.

## Reaction sequence 24
(1) D-Ribulose 5-phosphate + Formaldehyde <=> D-arabino-Hex-3-ulose 6-phosphate (R05338, EC 4.1.2.43). Catalysed by 3-hexulose-6-phosphate synthase: C1I64_17210.
(2) D-arabino-Hex-3-ulose 6-phosphate <=> D-Fructose 6-phosphate (R05339, EC 5.3.1.27). Catalysed by 6-phospho-3-hexuloisomerase: hxlB (C1I64_17215).
(3) D-Fructose 6-phosphate <=> D-Fructose 1,6-bisphosphate. Reaction R00756 (C1I64_19780), as in step 3 of reaction sequence 4.
(4) D-Fructose 1,6-bisphosphate <=> D-Glyceraldehyde 3-phosphate. Reaction R01068 (C1I64_02575, C1I64_02900), as in step 4 of reaction sequence 4.

## Reaction sequence 25
(1) alpha-D-Glucose <=> alpha-D-Glucose 6-phosphate. Reaction R01786 (C1I64_16610, C1I64_08960), as in step 1 of reaction sequence 4. Alternatively: Reaction R02189 (C1I64_05540, C1I64_12785), as in step 1 of reaction sequence 4.
(2) alpha-D-Glucose 6-phosphate <=> D-Glucose 1-phosphate. D-Glucose 1-phosphate <=> alpha-D-Glucose 6-phosphate (R00959, EC 5.4.2.2). Catalysed by phosphoglucomutase: C1I64_00500.
(3) D-Glucose 1-phosphate <=> UDP-glucose. UTP + D-Glucose 1-phosphate <=> Diphosphate + UDP-glucose (R00289, EC 2.7.7.9). Catalysed by UTP--glucose-1-phosphate uridylyltransferase: galU (C1I64_01900).

## Reaction sequence 26
(1) Glycine + Lipoylprotein <=> [Protein]-S8-aminomethyldihydrolipoyllysine + CO2 (R03425, EC 1.4.4.2). Catalysed by glycine cleavage system P protein (glycine dehydrogenase): gcvP (C1I64_03015).
(2) [Protein]-S8-aminomethyldihydrolipoyllysine + Tetrahydrofolate <=> Dihydrolipoylprotein + 5,10-Methylenetetrahydrofolate + Ammonia (R04125, EC 2.1.2.10). Catalysed by glycine cleavage system T protein (aminomethyltransferase): gcvT (C1I64_03005).
(3) Dihydrolipoylprotein <=> Lipoylprotein. Dihydrolipoylprotein + NAD+ <=> Lipoylprotein + NADH + H+ (R03815, EC 1.8.1.4). Catalysed by dihydrolipoyl dehydrogenase: lpdA.
(4) From the substrate of step 2: Glycine + Tetrahydrofolate <=> Ammonia + 5,10-Methylenetetrahydrofolate. Glycine + Tetrahydrofolate + NAD+ <=> 5,10-Methylenetetrahydrofolate + Ammonia + CO2 + NADH + H+ (R01221, EC 1.4.1.27). Catalysed by glycine cleavage system P protein (glycine dehydrogenase): gcvP; dihydrolipoyl dehydrogenase: lpdA; glycine cleavage system T protein (aminomethyltransferase): gcvT; glycine cleavage system H protein: gcvH (C1I64_03010).

## Reaction sequence 27
(1) D-Galactose <=> alpha-D-Galactose (R10619, EC 5.1.3.3). Catalysed by aldose 1-epimerase: C1I64_01340, C1I64_01705.
(2) alpha-D-Galactose <=> alpha-D-Galactose 1-phosphate. ATP + alpha-D-Galactose <=> ADP + alpha-D-Galactose 1-phosphate (R01092, EC 2.7.1.6). Catalysed by galactokinase: galK (C1I64_01325).
(3) alpha-D-Galactose 1-phosphate + UDP-glucose <=> UDP-alpha-D-galactose + D-Glucose 1-phosphate. UDP-glucose + alpha-D-Galactose 1-phosphate <=> D-Glucose 1-phosphate + UDP-alpha-D-galactose (R00955, EC 2.7.7.12). Catalysed by UDPglucose--hexose-1-phosphate uridylyltransferase: galT (C1I64_01330).
(4) UDP-alpha-D-galactose <=> UDP-glucose. UDP-glucose <=> UDP-alpha-D-galactose (R00291, EC 5.1.3.2). Catalysed by UDP-glucose 4-epimerase: galE (C1I64_02475), C1I64_08605, C1I64_15535.

## Reaction sequence 28
(1) 3-Methyl-2-oxobutanoic acid + Acetyl-CoA <=> alpha-Isopropylmalate. alpha-Isopropylmalate + CoA <=> Acetyl-CoA + 3-Methyl-2-oxobutanoic acid + H2O (R01213, EC 2.3.3.13). Catalysed by 2-isopropylmalate synthase: leuA (C1I64_04055).
(2) alpha-Isopropylmalate => (2R,3S)-3-Isopropylmalate. alpha-Isopropylmalate <=> 2-Isopropylmaleate + H2O (R03968, EC 4.2.1.33). Catalysed by 3-isopropylmalate/(R)-2-methylmalate dehydratase large subunit: leuC (C1I64_03695); 3-isopropylmalate/(R)-2-methylmalate dehydratase small subunit: leuD (C1I64_03700). Then: (2R,3S)-3-Isopropylmalate <=> 2-Isopropylmaleate + H2O (R04001, EC 4.2.1.33). Catalysed by 3-isopropylmalate/(R)-2-methylmalate dehydratase large subunit: leuC; 3-isopropylmalate/(R)-2-methylmalate dehydratase small subunit: leuD.
(3) (2R,3S)-3-Isopropylmalate <=> 4-Methyl-2-oxopentanoate. (2R,3S)-3-Isopropylmalate + NAD+ <=> (2S)-2-Isopropyl-3-oxosuccinate + NADH + H+ (R04426, EC 1.1.1.85). Catalysed by 3-isopropylmalate dehydrogenase: C1I64_10300. Then: 4-Methyl-2-oxopentanoate + CO2 <=> (2S)-2-Isopropyl-3-oxosuccinate (R01652). Non-enzymatic.

## Reaction sequence 29
(1) D-Glucose 1-phosphate <=> dTDP-glucose. dTTP + D-Glucose 1-phosphate <=> Diphosphate + dTDP-glucose (R02328, EC 2.7.7.24). Catalysed by glucose-1-phosphate thymidylyltransferase: rfbA (C1I64_02355).
(2) dTDP-glucose <=> dTDP-4-oxo-6-deoxy-D-glucose. dTDP-glucose <=> dTDP-4-oxo-6-deoxy-D-glucose + H2O (R06513, EC 4.2.1.46). Catalysed by dTDP-glucose 4,6-dehydratase: C1I64_02390, rfbB (C1I64_03275).
(3) dTDP-4-oxo-6-deoxy-D-glucose <=> dTDP-4-dehydro-beta-L-rhamnose (R06514, EC 5.1.3.13). Catalysed by dTDP-4-dehydrorhamnose 3,5-epimerase: C1I64_02350.
(4) dTDP-4-dehydro-beta-L-rhamnose <=> dTDP-L-rhamnose. dTDP-L-rhamnose + NADP+ <=> dTDP-4-dehydro-beta-L-rhamnose + NADPH + H+ (R02777, EC 1.1.1.133). Catalysed by dTDP-4-dehydrorhamnose reductase: rfbD (C1I64_02345).

## Reaction sequence 30 (genes listed for only part of it)
(1) D-Glucose 1-phosphate <=> UDP-glucose. Reaction R00289 (galU), as in step 3 of reaction sequence 25.
(2) UDP-glucose <=> Amylose. UDP-glucose + Amylose <=> UDP + Amylose (R00292, EC 2.4.1.11). Catalysed by glycogen synthase: C1I64_03310.
(3) From the substrate of step 1: D-Glucose 1-phosphate <=> ADP-glucose. ATP + D-Glucose 1-phosphate <=> Diphosphate + ADP-glucose (R00948, EC 2.7.7.27). Catalysed by glucose-1-phosphate adenylyltransferase: C1I64_07975.
(4) ADP-glucose <=> Amylose. Reaction R02421. No gene is listed for this step.
(5) Amylose <=> Starch (R02110, EC 2.4.1.18). Catalysed by 1,4-alpha-glucan branching enzyme: C1I64_05065.

## Reaction sequence 31
(1) Octanoyl-[acp] <=> [Lipoyl-carrier protein E2]-N6-octanoyl-L-lysine. Octanoyl-[acp] + Lipoyl-carrier protein E2 <=> [Lipoyl-carrier protein E2]-N6-octanoyl-L-lysine + Acyl-carrier protein (R12427, EC 2.3.1.181). Catalysed by lipoyl(octanoyl) transferase: C1I64_04545.
(2) [Lipoyl-carrier protein E2]-N6-octanoyl-L-lysine <=> Enzyme N6-(dihydrolipoyl)lysine. [Lipoyl-carrier protein E2]-N6-octanoyl-L-lysine + [Fe-S] cluster scaffold protein carrying a [4Fe-4S]2+ cluster + 2 S-Adenosyl-L-methionine + 2 Reduced [2Fe-2S] ferredoxin + 8 H+ <=> Enzyme N6-(dihydrolipoyl)lysine + [Fe-S] cluster scaffold protein + 2 Hydrogen sulfide + 4 Fe2+ + 2 L-Methionine + 2 5'-Deoxyadenosine + 2 Oxidized [2Fe-2S] ferredoxin (R12423, EC 2.8.1.8). Catalysed by lipoyl synthase: lipA (C1I64_04540).
(3) From the substrate of step 1: Octanoyl-[acp] <=> [Glycine cleavage system H]-N6-octanoyl-L-lysine. Octanoyl-[acp] + Glycine cleavage system H <=> [Glycine cleavage system H]-N6-octanoyl-L-lysine + Acyl-carrier protein (R12428, EC 2.3.1.181). Catalysed by lipoyl(octanoyl) transferase: C1I64_04545.
(4) [Glycine cleavage system H]-N6-octanoyl-L-lysine <=> Dihydrolipoylprotein. [Glycine cleavage system H]-N6-octanoyl-L-lysine + [Fe-S] cluster scaffold protein carrying a [4Fe-4S]2+ cluster + 2 S-Adenosyl-L-methionine + 2 Reduced [2Fe-2S] ferredoxin + 8 H+ <=> Dihydrolipoylprotein + [Fe-S] cluster scaffold protein + 2 Hydrogen sulfide + 4 Fe2+ + 2 L-Methionine + 2 5'-Deoxyadenosine + 2 Oxidized [2Fe-2S] ferredoxin (R12424, EC 2.8.1.8). Catalysed by lipoyl synthase: lipA.

## Reaction sequence 32
(1) GMP <=> Guanosine. GMP + H2O <=> Guanosine + Orthophosphate (R01227, EC 3.1.3.5). Catalysed by 5'-nucleotidase: C1I64_11230, C1I64_14900; 5'-nucleotidase: C1I64_15640.
(2) Guanosine <=> Guanine. Guanosine + Orthophosphate <=> Guanine + alpha-D-Ribose 1-phosphate (R02147, EC 2.4.2.1). Catalysed by purine-nucleoside phosphorylase: C1I64_02255.
(3) Guanine <=> Xanthine. Guanine + H2O <=> Xanthine + Ammonia (R01676, EC 3.5.4.3). Catalysed by guanine deaminase: C1I64_04445.
(4) Xanthine <=> Urate. Reaction R02103 (C1I64_06000, C1I64_06005, C1I64_06010), as in step 7 of reaction sequence 16.

## Reaction sequence 33
(1) 5-(2-Hydroxyethyl)-4-methylthiazole <=> 4-Methyl-5-(2-phosphooxyethyl)thiazole. ATP + 5-(2-Hydroxyethyl)-4-methylthiazole <=> ADP + 4-Methyl-5-(2-phosphooxyethyl)thiazole (R04448, EC 2.7.1.50). Catalysed by hydroxyethylthiazole kinase: C1I64_03595.
(2) New starting compound: 4-Amino-5-hydroxymethyl-2-methylpyrimidine <=> 4-Amino-2-methyl-5-(phosphooxymethyl)pyrimidine. ATP + 4-Amino-5-hydroxymethyl-2-methylpyrimidine <=> ADP + 4-Amino-2-methyl-5-(phosphooxymethyl)pyrimidine (R03471, EC 2.7.1.49). Catalysed by hydroxymethylpyrimidine/phosphomethylpyrimidine kinase: thiD (C1I64_03585).
(3) 4-Amino-2-methyl-5-(phosphooxymethyl)pyrimidine <=> 4-Amino-5-hydroxymethyl-2-methylpyrimidine diphosphate. ATP + 4-Amino-2-methyl-5-(phosphooxymethyl)pyrimidine <=> ADP + 4-Amino-5-hydroxymethyl-2-methylpyrimidine diphosphate (R04509, EC 2.7.4.7). Catalysed by hydroxymethylpyrimidine/phosphomethylpyrimidine kinase: thiD.
(4) 4-Amino-5-hydroxymethyl-2-methylpyrimidine diphosphate + 4-Methyl-5-(2-phosphooxyethyl)thiazole <=> Thiamin monophosphate. 4-Amino-5-hydroxymethyl-2-methylpyrimidine diphosphate + 4-Methyl-5-(2-phosphooxyethyl)thiazole <=> Diphosphate + Thiamin monophosphate (R03223, EC 2.5.1.3). Catalysed by thiamine-phosphate pyrophosphorylase: thiE (C1I64_03590).

## Reaction sequence 34
(1) 3-Phospho-D-glycerate <=> 3-Phosphonooxypyruvate. 3-Phospho-D-glycerate + NAD+ <=> 3-Phosphonooxypyruvate + NADH + H+ (R01513, EC 1.1.1.95). Catalysed by D-3-phosphoglycerate dehydrogenase / 2-oxoglutarate reductase: C1I64_10320.
(2) 3-Phosphonooxypyruvate <=> O-Phospho-L-serine. O-Phospho-L-serine + 2-Oxoglutarate <=> 3-Phosphonooxypyruvate + L-Glutamate (R04173, EC 2.6.1.52). Catalysed by phosphoserine aminotransferase: C1I64_01620.
(3) O-Phospho-L-serine <=> L-Serine. O-Phospho-L-serine + H2O <=> L-Serine + Orthophosphate (R00582, EC 3.1.3.3). Catalysed by phosphoserine phosphatase: serB (C1I64_07980).

## Reaction sequence 35
(1) Dimethylallyl diphosphate + Isopentenyl diphosphate <=> Geranyl diphosphate. Dimethylallyl diphosphate + Isopentenyl diphosphate <=> Diphosphate + Geranyl diphosphate (R01658, EC 2.5.1.1). Catalysed by geranylgeranyl diphosphate synthase, type I: C1I64_08935; geranylgeranyl diphosphate synthase, type II: C1I64_19595.
(2) Geranyl diphosphate + Isopentenyl diphosphate <=> trans,trans-Farnesyl diphosphate. Geranyl diphosphate + Isopentenyl diphosphate <=> Diphosphate + trans,trans-Farnesyl diphosphate (R02003, EC 2.5.1.10). Catalysed by geranylgeranyl diphosphate synthase, type I: C1I64_08935; geranylgeranyl diphosphate synthase, type II: C1I64_19595.
(3) trans,trans-Farnesyl diphosphate + Isopentenyl diphosphate <=> Geranylgeranyl diphosphate. trans,trans-Farnesyl diphosphate + Isopentenyl diphosphate <=> Diphosphate + Geranylgeranyl diphosphate (R02061, EC 2.5.1.29). Catalysed by geranylgeranyl diphosphate synthase, type I: C1I64_08935; geranylgeranyl diphosphate synthase, type II: C1I64_19595.

## Reaction sequence 36
(1) L-Glutamate <=> L-Glutamyl 5-phosphate. ATP + L-Glutamate <=> ADP + L-Glutamyl 5-phosphate (R00239, EC 2.7.2.11). Catalysed by glutamate 5-kinase: proB (C1I64_07855).
(2) L-Glutamyl 5-phosphate <=> L-Glutamate 5-semialdehyde. L-Glutamate 5-semialdehyde + Orthophosphate + NADP+ <=> L-Glutamyl 5-phosphate + NADPH + H+ (R03313, EC 1.2.1.41). Catalysed by glutamate-5-semialdehyde dehydrogenase: C1I64_05490.
(3) L-Glutamate 5-semialdehyde <=> (S)-1-Pyrroline-5-carboxylate. L-Glutamate 5-semialdehyde <=> (S)-1-Pyrroline-5-carboxylate + H2O (R03314). Non-enzymatic.
(4) (S)-1-Pyrroline-5-carboxylate <=> L-Proline. L-Proline + NADP+ <=> (S)-1-Pyrroline-5-carboxylate + NADPH + H+ (R01251, EC 1.5.1.2). Catalysed by pyrroline-5-carboxylate reductase: C1I64_12620.

## Reaction sequence 37
(1) D-Fructose 6-phosphate <=> D-Mannose 6-phosphate. D-Mannose 6-phosphate <=> D-Fructose 6-phosphate (R00772, EC 5.3.1.8). Catalysed by mannose-6-phosphate isomerase: manA (C1I64_02465).
(2) D-Mannose 6-phosphate <=> D-Mannose 1-phosphate (R01818, EC 5.4.2.8). Catalysed by phosphomannomutase: C1I64_02250.
(3) D-Mannose 1-phosphate <=> GDP-mannose. GTP + D-Mannose 1-phosphate <=> Diphosphate + GDP-mannose (R00885, EC 2.7.7.13). Catalysed by mannose-1-phosphate guanylyltransferase: C1I64_02175.

## Reaction sequence 38
(1) L-Serine <=> O-Acetyl-L-serine. L-Serine + Acetyl-CoA <=> O-Acetyl-L-serine + CoA (R00586, EC 2.3.1.30). Catalysed by serine O-acetyltransferase: cysE (C1I64_12715).
(2) O-Acetyl-L-serine + Hydrogen sulfide <=> L-Cysteine. O-Acetyl-L-serine + Hydrogen sulfide <=> L-Cysteine + Acetate (R00897, EC 2.5.1.47). Catalysed by cysteine synthase: cysK (C1I64_12720).

## Reaction sequence 39
(1) Acetyl-CoA <=> Acetyl phosphate. Acetyl-CoA + Orthophosphate <=> CoA + Acetyl phosphate (R00230, EC 2.3.1.8). Catalysed by phosphate acetyltransferase: C1I64_11530.
(2) Acetyl phosphate <=> Acetate. ATP + Acetate <=> ADP + Acetyl phosphate (R00315, EC 2.7.2.1). Catalysed by acetate kinase: C1I64_11525.

## Reaction sequence 40
(1) L-Proline <=> (S)-1-Pyrroline-5-carboxylate. L-Proline + Quinone <=> (S)-1-Pyrroline-5-carboxylate + Hydroquinone (R01253, EC 1.5.5.2). Catalysed by RHH-type transcriptional regulator, proline utilization regulon repressor / proline dehydrogenase / delta 1-pyrroline-5-carboxylate dehydrogenase: C1I64_18915, C1I64_19805.
(2) (S)-1-Pyrroline-5-carboxylate <=> L-Glutamate 5-semialdehyde. L-Glutamate 5-semialdehyde <=> (S)-1-Pyrroline-5-carboxylate + H2O (R03314). Non-enzymatic.
(3) L-Glutamate 5-semialdehyde <=> L-Glutamate. L-Glutamate 5-semialdehyde + NADP+ + H2O <=> L-Glutamate + NADPH + H+ (R13148, EC 1.2.1.88). Catalysed by RHH-type transcriptional regulator, proline utilization regulon repressor / proline dehydrogenase / delta 1-pyrroline-5-carboxylate dehydrogenase: C1I64_18915, C1I64_19805.

## Reaction sequence 41 (genes listed for only part of it)
(1) Palmitoyl-CoA <=> trans-Hexadec-2-enoyl-CoA. Palmitoyl-CoA + FAD <=> trans-Hexadec-2-enoyl-CoA + FADH2 (R01279, EC 1.3.3.6). Catalysed by acyl-CoA oxidase: C1I64_13765.
(2) trans-Hexadec-2-enoyl-CoA <=> (S)-3-Hydroxyhexadecanoyl-CoA. Reaction R04738. No gene is listed for this step.
(3) (S)-3-Hydroxyhexadecanoyl-CoA <=> 3-Oxopalmitoyl-CoA. (S)-3-Hydroxyhexadecanoyl-CoA + NAD+ <=> 3-Oxopalmitoyl-CoA + NADH + H+ (R04737, EC 1.1.1.35). Catalysed by 3-hydroxyacyl-CoA dehydrogenase: C1I64_07955.
(4) 3-Oxopalmitoyl-CoA <=> Tetradecanoyl-CoA + Acetyl-CoA. Tetradecanoyl-CoA + Acetyl-CoA <=> CoA + 3-Oxopalmitoyl-CoA (R03991, EC 2.3.1.16). Catalysed by acetyl-CoA acyltransferase: C1I64_05690.
(5) Tetradecanoyl-CoA <=> trans-Tetradec-2-enoyl-CoA. Tetradecanoyl-CoA + FAD <=> trans-Tetradec-2-enoyl-CoA + FADH2 (R03990, EC 1.3.3.6). Catalysed by acyl-CoA oxidase: C1I64_13765.
(6) trans-Tetradec-2-enoyl-CoA <=> (S)-3-Hydroxytetradecanoyl-CoA. Reaction R04740. No gene is listed for this step.
(7) (S)-3-Hydroxytetradecanoyl-CoA <=> 3-Oxotetradecanoyl-CoA. (S)-3-Hydroxytetradecanoyl-CoA + NAD+ <=> 3-Oxotetradecanoyl-CoA + NADH (R04739, EC 1.1.1.35). Catalysed by 3-hydroxyacyl-CoA dehydrogenase: C1I64_07955.
(8) 3-Oxotetradecanoyl-CoA <=> Lauroyl-CoA + Acetyl-CoA. Lauroyl-CoA + Acetyl-CoA <=> CoA + 3-Oxotetradecanoyl-CoA (R03858, EC 2.3.1.16). Catalysed by acetyl-CoA acyltransferase: C1I64_05690.
(9) Lauroyl-CoA <=> 2-trans-Dodecenoyl-CoA. Lauroyl-CoA + FAD <=> 2-trans-Dodecenoyl-CoA + FADH2 (R03857, EC 1.3.3.6). Catalysed by acyl-CoA oxidase: C1I64_13765.
(10) 2-trans-Dodecenoyl-CoA <=> (S)-3-Hydroxydodecanoyl-CoA. Reaction R04170. No gene is listed for this step.
(11) (S)-3-Hydroxydodecanoyl-CoA <=> 3-Oxododecanoyl-CoA. (S)-3-Hydroxydodecanoyl-CoA + NAD+ <=> 3-Oxododecanoyl-CoA + NADH + H+ (R04741, EC 1.1.1.35). Catalysed by 3-hydroxyacyl-CoA dehydrogenase: C1I64_07955.
(12) 3-Oxododecanoyl-CoA <=> Decanoyl-CoA + Acetyl-CoA. Decanoyl-CoA + Acetyl-CoA <=> CoA + 3-Oxododecanoyl-CoA (R04742, EC 2.3.1.16). Catalysed by acetyl-CoA acyltransferase: C1I64_05690.
(13) Decanoyl-CoA <=> trans-Dec-2-enoyl-CoA. Decanoyl-CoA + FAD <=> trans-Dec-2-enoyl-CoA + FADH2 (R04754, EC 1.3.3.6). Catalysed by acyl-CoA oxidase: C1I64_13765.
(14) trans-Dec-2-enoyl-CoA <=> (S)-Hydroxydecanoyl-CoA. Reaction R04744. No gene is listed for this step.
(15) (S)-Hydroxydecanoyl-CoA <=> 3-Oxodecanoyl-CoA. (S)-Hydroxydecanoyl-CoA + NAD+ <=> 3-Oxodecanoyl-CoA + NADH + H+ (R04743, EC 1.1.1.35). Catalysed by 3-hydroxyacyl-CoA dehydrogenase: C1I64_07955.
(16) 3-Oxodecanoyl-CoA <=> Octanoyl-CoA + Acetyl-CoA. Octanoyl-CoA + Acetyl-CoA <=> CoA + 3-Oxodecanoyl-CoA (R03778, EC 2.3.1.16). Catalysed by acetyl-CoA acyltransferase: C1I64_05690.
(17) Octanoyl-CoA <=> trans-Oct-2-enoyl-CoA. Octanoyl-CoA + FAD <=> trans-Oct-2-enoyl-CoA + FADH2 (R03777, EC 1.3.3.6). Catalysed by acyl-CoA oxidase: C1I64_13765.
(18) trans-Oct-2-enoyl-CoA <=> (S)-3-Hydroxyoctanoyl-CoA. Reaction R04746. No gene is listed for this step.
(19) (S)-3-Hydroxyoctanoyl-CoA <=> 3-Oxooctanoyl-CoA. (S)-3-Hydroxyoctanoyl-CoA + NAD+ <=> 3-Oxooctanoyl-CoA + NADH + H+ (R04745, EC 1.1.1.35). Catalysed by 3-hydroxyacyl-CoA dehydrogenase: C1I64_07955.
(20) 3-Oxooctanoyl-CoA <=> Hexanoyl-CoA + Acetyl-CoA. Hexanoyl-CoA + Acetyl-CoA <=> CoA + 3-Oxooctanoyl-CoA (R04747, EC 2.3.1.16). Catalysed by acetyl-CoA acyltransferase: C1I64_05690.
(21) Hexanoyl-CoA <=> trans-Hex-2-enoyl-CoA. Hexanoyl-CoA + FAD <=> trans-Hex-2-enoyl-CoA + FADH2 (R04751, EC 1.3.3.6). Catalysed by acyl-CoA oxidase: C1I64_13765.
(22) trans-Hex-2-enoyl-CoA <=> (S)-Hydroxyhexanoyl-CoA. Reaction R04749. No gene is listed for this step.
(23) (S)-Hydroxyhexanoyl-CoA <=> 3-Oxohexanoyl-CoA. (S)-Hydroxyhexanoyl-CoA + NAD+ <=> 3-Oxohexanoyl-CoA + NADH + H+ (R04748, EC 1.1.1.35). Catalysed by 3-hydroxyacyl-CoA dehydrogenase: C1I64_07955.
(24) 3-Oxohexanoyl-CoA <=> Butanoyl-CoA + Acetyl-CoA. Acetyl-CoA + Butanoyl-CoA <=> CoA + 3-Oxohexanoyl-CoA (R01177, EC 2.3.1.16, 2.3.1.9). Catalysed by acetyl-CoA C-acetyltransferase: C1I64_01940; acetyl-CoA acyltransferase: C1I64_05690.
(25) Butanoyl-CoA <=> Crotonoyl-CoA. Butanoyl-CoA + FAD <=> FADH2 + Crotonoyl-CoA (R01175, EC 1.3.3.6). Catalysed by acyl-CoA oxidase: C1I64_13765.
(26) Crotonoyl-CoA <=> (S)-3-Hydroxybutanoyl-CoA. Reaction R03026. No gene is listed for this step.
(27) (S)-3-Hydroxybutanoyl-CoA <=> Acetoacetyl-CoA. (S)-3-Hydroxybutanoyl-CoA + NAD+ <=> Acetoacetyl-CoA + NADH + H+ (R01975, EC 1.1.1.35). Catalysed by 3-hydroxyacyl-CoA dehydrogenase: C1I64_07955.
(28) Acetoacetyl-CoA <=> Acetyl-CoA. 2 Acetyl-CoA <=> CoA + Acetoacetyl-CoA (R00238, EC 2.3.1.16, 2.3.1.9). Catalysed by acetyl-CoA C-acetyltransferase: C1I64_01940; acetyl-CoA acyltransferase: C1I64_05690.

## Reaction sequence 42 (genes listed for only part of it)
(1) GTP <=> Formamidopyrimidine nucleoside triphosphate. GTP + H2O <=> Formamidopyrimidine nucleoside triphosphate (R00428, EC 3.5.4.16). Catalysed by GTP cyclohydrolase IA: C1I64_13640.
(2) Formamidopyrimidine nucleoside triphosphate <=> 2,5-Diaminopyrimidine nucleoside triphosphate. Formamidopyrimidine nucleoside triphosphate + H2O <=> 2,5-Diaminopyrimidine nucleoside triphosphate + Formate (R05046, EC 3.5.4.16). Catalysed by GTP cyclohydrolase IA: C1I64_13640.
(3) 2,5-Diaminopyrimidine nucleoside triphosphate <=> 2,5-Diamino-6-(5'-triphosphoryl-3',4'-trihydroxy-2'-oxopentyl)-amino-4-oxopyrimidine (R05048, EC 3.5.4.16). Catalysed by GTP cyclohydrolase IA: C1I64_13640.
(4) 2,5-Diamino-6-(5'-triphosphoryl-3',4'-trihydroxy-2'-oxopentyl)-amino-4-oxopyrimidine <=> 7,8-Dihydroneopterin 3'-triphosphate. 7,8-Dihydroneopterin 3'-triphosphate + H2O <=> 2,5-Diamino-6-(5'-triphosphoryl-3',4'-trihydroxy-2'-oxopentyl)-amino-4-oxopyrimidine (R04639, EC 3.5.4.16). Catalysed by GTP cyclohydrolase IA: C1I64_13640.
(5) 7,8-Dihydroneopterin 3'-triphosphate <=> Dihydroneopterin phosphate. Reaction R04638. No gene is listed for this step.
(6) Dihydroneopterin phosphate <=> 7,8-Dihydroneopterin. Reaction R04621. No gene is listed for this step.
- Alternative to steps 5-6: 7,8-Dihydroneopterin 3'-triphosphate <=> 7,8-Dihydroneopterin. 7,8-Dihydroneopterin 3'-triphosphate + 3 H2O <=> 7,8-Dihydroneopterin + 3 Orthophosphate (R04620, EC 3.1.3.1). Catalysed by alkaline phosphatase: C1I64_05880.
(7) 7,8-Dihydroneopterin <=> 6-(Hydroxymethyl)-7,8-dihydropterin. 7,8-Dihydroneopterin <=> Glycolaldehyde + 6-(Hydroxymethyl)-7,8-dihydropterin (R03504, EC 4.1.2.25). Catalysed by 7,8-dihydroneopterin aldolase/epimerase/oxygenase: folB (C1I64_13630).
(8) 6-(Hydroxymethyl)-7,8-dihydropterin <=> 6-Hydroxymethyl-7,8-dihydropterin diphosphate. ATP + 6-(Hydroxymethyl)-7,8-dihydropterin <=> AMP + 6-Hydroxymethyl-7,8-dihydropterin diphosphate (R03503, EC 2.7.6.3). Catalysed by 2-amino-4-hydroxy-6-hydroxymethyldihydropteridine diphosphokinase: folK (C1I64_13625).
(9) From the product of step 7: 6-(Hydroxymethyl)-7,8-dihydropterin <=> Dihydropteroate. 6-(Hydroxymethyl)-7,8-dihydropterin + 4-Aminobenzoate <=> Dihydropteroate + H2O (R03066, EC 2.5.1.15). Catalysed by dihydropteroate synthase: folP (C1I64_08685), folP (C1I64_13635).
(10) From the product of step 8: 6-Hydroxymethyl-7,8-dihydropterin diphosphate <=> Dihydropteroate. 6-Hydroxymethyl-7,8-dihydropterin diphosphate + 4-Aminobenzoate <=> Diphosphate + Dihydropteroate (R03067, EC 2.5.1.15). Catalysed by dihydropteroate synthase: folP.
(11) Dihydropteroate <=> Dihydrofolate. ATP + Dihydropteroate + L-Glutamate <=> ADP + Orthophosphate + Dihydrofolate (R02237, EC 6.3.2.12, 6.3.2.17). Catalysed by dihydrofolate synthase / folylpolyglutamate synthase: C1I64_05445.
(12) Dihydrofolate <=> Tetrahydrofolate. Reaction R00936 or R00939. No gene is listed for this step.

## Reaction sequence 43 (genes listed for only part of it)
(1) L-Glutamate <=> L-Glutamyl-tRNA(Glu). tRNA(Glu) + L-Glutamate + ATP <=> L-Glutamyl-tRNA(Glu) + Diphosphate + AMP (R05578, EC 6.1.1.17). Catalysed by glutamyl-tRNA synthetase: C1I64_10160.
(2) L-Glutamyl-tRNA(Glu) <=> (S)-4-Amino-5-oxopentanoate. L-Glutamyl-tRNA(Glu) + NADPH + H+ <=> (S)-4-Amino-5-oxopentanoate + tRNA(Glu) + NADP+ (R04109, EC 1.2.1.70). Catalysed by glutamyl-tRNA reductase: C1I64_19675.
(3) (S)-4-Amino-5-oxopentanoate <=> 5-Aminolevulinate. 5-Aminolevulinate <=> (S)-4-Amino-5-oxopentanoate (R02272, EC 5.4.3.8). Catalysed by glutamate-1-semialdehyde 2,1-aminomutase: hemL (C1I64_19735).
(4) 5-Aminolevulinate <=> Porphobilinogen. 2 5-Aminolevulinate <=> Porphobilinogen + 2 H2O (R00036, EC 4.2.1.24). Catalysed by porphobilinogen synthase: C1I64_19730.
(5) Porphobilinogen <=> Hydroxymethylbilane. 4 Porphobilinogen + H2O <=> Hydroxymethylbilane + 4 Ammonia (R00084, EC 2.5.1.61). Catalysed by hydroxymethylbilane synthase: C1I64_19715.
(6) Hydroxymethylbilane <=> Uroporphyrinogen III. Hydroxymethylbilane <=> Uroporphyrinogen III + H2O (R03165, EC 4.2.1.75). Catalysed by uroporphyrinogen-III synthase: C1I64_11860, C1I64_19720.
(7) Uroporphyrinogen III <=> Coproporphyrinogen III. Uroporphyrinogen III <=> Coproporphyrinogen III + 4 CO2 (R03197, EC 4.1.1.37). Catalysed by uroporphyrinogen decarboxylase: C1I64_19680.
(8) Coproporphyrinogen III <=> Protoporphyrinogen IX. Reaction R03220 or R06895. No gene is listed for this step.
(9) Protoporphyrinogen IX <=> Protoporphyrin. Protoporphyrinogen IX + 3 Oxygen <=> Protoporphyrin + 3 Hydrogen peroxide (R03222, EC 1.3.3.4). Catalysed by protoporphyrinogen/coproporphyrinogen III oxidase: hemG (C1I64_19685).
(10) Protoporphyrin <=> Heme. Protoporphyrin + Fe2+ <=> Heme + 2 H+ (R00310, EC 4.98.1.1). Catalysed by protoporphyrin/coproporphyrin ferrochelatase: C1I64_19710.

## Reaction sequence 44 (genes listed for only part of it)
(1) L-Aspartate <=> 4-Phospho-L-aspartate. Reaction R00480 (C1I64_11480), as in step 1 of reaction sequence 7.
(2) 4-Phospho-L-aspartate <=> L-Aspartate 4-semialdehyde. Reaction R02291 (C1I64_11475), as in step 2 of reaction sequence 7.
(3) L-Aspartate 4-semialdehyde <=> L-Homoserine. Reaction R01773 (C1I64_03190), as in step 3 of reaction sequence 14. Alternatively: Reaction R01775 (C1I64_03190), as in step 3 of reaction sequence 14.
(4) L-Homoserine <=> O-Succinyl-L-homoserine. Succinyl-CoA + L-Homoserine <=> CoA + O-Succinyl-L-homoserine (R01777, EC 2.3.1.46). Catalysed by homoserine O-acetyltransferase/O-succinyltransferase: C1I64_02730.
(5) O-Succinyl-L-homoserine <=> L-Cystathionine. O-Succinyl-L-homoserine + L-Cysteine <=> L-Cystathionine + Succinate (R03260, EC 2.5.1.48). Catalysed by cystathionine gamma-synthase: C1I64_11900.
(6) From the product of step 3: L-Homoserine <=> O-Phospho-L-homoserine. Reaction R01771 (C1I64_03200), as in step 4 of reaction sequence 14.
(7) O-Phospho-L-homoserine <=> L-Cystathionine. Reaction R13363. No gene is listed for this step.
(8) L-Cystathionine <=> L-Homocysteine. Reaction R01286. No gene is listed for this step.
(9) L-Homocysteine <=> L-Methionine. 5-Methyltetrahydropteroyltri-L-glutamate + L-Homocysteine <=> Tetrahydropteroyltri-L-glutamate + L-Methionine (R04405, EC 2.1.1.14). Catalysed by 5-methyltetrahydropteroyltriglutamate--homocysteine methyltransferase: C1I64_07245.

## Reaction sequence 45
(1) L-Glutamyl-tRNA(Glu) <=> (S)-4-Amino-5-oxopentanoate. Reaction R04109 (C1I64_19675), as in step 2 of reaction sequence 43.
(2) (S)-4-Amino-5-oxopentanoate <=> 5-Aminolevulinate. Reaction R02272 (hemL), as in step 3 of reaction sequence 43.
(3) 5-Aminolevulinate <=> Porphobilinogen. Reaction R00036 (C1I64_19730), as in step 4 of reaction sequence 43.
(4) Porphobilinogen <=> Hydroxymethylbilane. Reaction R00084 (C1I64_19715), as in step 5 of reaction sequence 43.
(5) Hydroxymethylbilane <=> Uroporphyrinogen III. Reaction R03165 (C1I64_11860, C1I64_19720), as in step 6 of reaction sequence 43.
(6) Uroporphyrinogen III <=> Coproporphyrinogen III. Reaction R03197 (C1I64_19680), as in step 7 of reaction sequence 43.

Name of this pathway: Metabolic pathways - Rathayibacter festucae
KEGG pathway rfs01100
